Transport, Outer Membrane Porin in an organism or community that the file does not name
Subsystem of SRR9205633.asm1 (Gibbons-Lab/2021_microbiome_course_data), a genome-scale metabolic model of an organism or community that the file does not name. It holds 77 reactions and 4 genes.
The model file names no subsystems; reactions are grouped by the subsystem or pathway that their identifiers have in BiGG, VMH, KEGG or MetaCyc, so a group may be only a fragment of its pathway.

reaction | equation | compartment | EC | gene rule | PMID
23CAMPtex: 23cAMP transport via diffusion (extracellular to periplasm) | 2',3'-Cyclic AMP [extracellular space] <=> 2',3'-Cyclic AMP [periplasm] | several | - | - | -
23CCMPtex: 23cCMP transport via diffusion (extracellular to periplasm) | 2',3'-Cyclic CMP [extracellular space] <=> 2',3'-Cyclic CMP [periplasm] | several | - | - | -
23CGMPtex: 23cGMP transport via diffusion (extracellular to periplasm) | 2',3'-Cyclic GMP [extracellular space] <=> 2',3'-Cyclic GMP [periplasm] | several | - | - | -
23CUMPtex: 23cUMP transport via diffusion (extracellular to periplasm) | 2',3'-Cyclic UMP [extracellular space] <=> 2',3'-Cyclic UMP [periplasm] | several | - | - | -
ACGAtex: N-Acetyl-D-glucosamine transport via diffusion (extracellular to periplasm) | N-Acetyl-D-glucosamine [extracellular space] <=> N-Acetyl-D-glucosamine [periplasm] | several | - | - | -
ADEtex: Adenine transport via diffusion (extracellular to periplasm) | Adenine [extracellular space] <=> Adenine [periplasm] | several | - | - | -
AEPtex: AEP transport via diffusion extracellular to periplasm | 2-Aminoethylphosphonate [extracellular space] <=> 2-Aminoethylphosphonate [periplasm] | several | - | - | -
ALAtex: L-alanine transport via diffusion (extracellular to periplasm) | L-Alanine [extracellular space] <=> L-Alanine [periplasm] | several | - | - | -
ARBtex: L-arabinose transport via diffusion (extracellular to periplasm) | L-Arabinose [extracellular space] <=> L-Arabinose [periplasm] | several | - | - | -
ASNtex: L-asparagine transport via diffusion (extracellular to periplasm) | L-Asparagine [extracellular space] <=> L-Asparagine [periplasm] | several | - | - | -
CD2tex: Cadmium (Cd+2) transport via diffusion (extracellular to periplasm) | Cadmium [extracellular space] <=> Cadmium [periplasm] | several | - | - | -
CHLtex: Choline transport via diffusion (extracellular to periplasm) | Choline [extracellular space] <=> Choline [periplasm] | several | - | - | -
CLBtex: Cellobiose transport transport via diffusion extracellular to periplasm | Cellobiose [extracellular space] <=> Cellobiose [periplasm] | several | - | - | -
CLtex: Chloride (Cl-1) transport via diffusion (extracellular to periplasm) | Chloride [extracellular space] <=> Chloride [periplasm] | several | - | - | -
CMtex: Chloramphenicol transport via diffusion (extracellular to periplasm) | Chloramphenicol [extracellular space] <=> Chloramphenicol [periplasm] | several | - | - | -
CO2tex: CO2 transport via diffusion (extracellular to periplasm) | CO2 [extracellular space] <=> CO2 [periplasm] | several | - | none (spontaneous) | -
DALAtex: D-Alanine transport via diffusion (extracellular to periplasm) | D-Alanine [extracellular space] <=> D-Alanine [periplasm] | several | - | - | -
DAMPtex: DAMP transport via diffusion (extracellular to periplasm) | DAMP [extracellular space] <=> DAMP [periplasm] | several | - | - | -
DCAtex: Decanoate transport via diffusion (extracellular to periplasm) | Decanoate (n-C10:0) [extracellular space] <=> Decanoate (n-C10:0) [periplasm] | several | - | - | -
DCMPtex: DCMP transport via diffusion (extracellular to periplasm) | DCMP [extracellular space] <=> DCMP [periplasm] | several | - | - | -
DGMPtex: DGMP transport via diffusion (extracellular to periplasm) | DGMP [extracellular space] <=> DGMP [periplasm] | several | - | - | -
DIMPtex: DIMP transport via diffusion (extracellular to periplasm) | DIMP C10H12N4O7P [extracellular space] <=> DIMP C10H12N4O7P [periplasm] | several | - | - | -
DOXRBCNtex: Doxorubicin transport via diffusion (extracellular to periplasm) | Doxorubicin [extracellular space] <=> Doxorubicin [periplasm] | several | - | - | -
DRIBtex: Deoxyribose transport via diffusion extracellular to periplasm | Deoxyribose [extracellular space] <=> Deoxyribose [periplasm] | several | - | - | -
DTMPtex: DTMP transport via diffusion (extracellular to periplasm) | DTMP [extracellular space] <=> DTMP [periplasm] | several | - | - | -
DUMPtex: DUMP transport via diffusion (extracellular to periplasm) | DUMP [extracellular space] <=> DUMP [periplasm] | several | - | - | -
D_LACtex: D-lactate transport via diffusion (extracellular to periplasm) | D-Lactate [extracellular space] <=> D-Lactate [periplasm] | several | - | - | -
FE2tex: Iron (II) transport via diffusion (extracellular to periplasm) | Fe2+ [extracellular space] <=> Fe2+ [periplasm] | several | - | k141_43_92 | -
FRUtex: D-fructose transport via diffusion (extracellular to periplasm) | D-Fructose [extracellular space] <=> D-Fructose [periplasm] | several | - | - | -
FUCtex: L-fucose transport via diffusion (extracellular to periplasm) | L-Fucose [extracellular space] <=> L-Fucose [periplasm] | several | - | - | -
FUSAtex: Fusidic acid transport via diffusion (extracellular to periplasm) | Fusidic acid [extracellular space] <=> Fusidic acid [periplasm] | several | - | - | -
GALBDtex: Beta D-galactose transport via diffusion (extracellular to periplasm) | Beta D-Galactose [extracellular space] <=> Beta D-Galactose [periplasm] | several | - | - | -
GLCURtex: D-glucuronat transport via diffusion (extracellular to periplasm) | D-Glucuronate [extracellular space] <=> D-Glucuronate [periplasm] | several | - | - | -
GLNtex: L-glutamine transport via diffusion (extracellular to periplasm) | L-Glutamine [extracellular space] <=> L-Glutamine [periplasm] | several | - | - | -
GLYBtex: Glycine betaine transport via diffusion (extracellular to periplasm) | Glycine betaine [extracellular space] <=> Glycine betaine [periplasm] | several | - | - | -
GLYC2Ptex: Glycerol-2-phosphate transport via diffusion (extracellular to periplasm) | Glycerol 2-phosphate [extracellular space] <=> Glycerol 2-phosphate [periplasm] | several | - | - | -
GLYCLTtex: Glycolate transport via diffusion (extracellular to periplasm) | Glycolate [extracellular space] <=> Glycolate [periplasm] | several | - | - | -
GLYtex: Glycine transport via diffusion (extracellular to periplasm) | Glycine [extracellular space] <=> Glycine [periplasm] | several | - | - | -
H2O2tex: Hydrogen peroxide transport via diffusion (external) | Hydrogen peroxide [extracellular space] <=> Hydrogen peroxide [periplasm] | several | - | none (spontaneous) | -
H2Otex: H2O transport via diffusion (extracellular to periplasm) | H2O [extracellular space] <=> H2O [periplasm] | several | - | k141_46_99 (can also be spontaneous) | -
HXAtex: Hexanoate transport via diffusion (extracellular to periplasm) | Hexanoate (n-C6:0) [extracellular space] <=> Hexanoate (n-C6:0) [periplasm] | several | - | - | -
ILEtex: L-isoleucine transport via diffusion (extracellular to periplasm) | L-Isoleucine [extracellular space] <=> L-Isoleucine [periplasm] | several | - | - | -
IMPtex: IMP transport via diffusion (extracellular to periplasm) | IMP [extracellular space] <=> IMP [periplasm] | several | - | - | -
INDOLEtex: Indole transport via diffusion (extracellular to periplasm) | Indole [extracellular space] <=> Indole [periplasm] | several | - | - | -
LALALGLUtex: L-alanyl-L-glutamate transport via diffusion (extracellular to periplasm) | L-alanine-L-glutamate [extracellular space] <=> L-alanine-L-glutamate [periplasm] | several | - | - | -
LCTStex: Lactose transport via diffusion (extracellular to periplasm) | Lactose [extracellular space] <=> Lactose [periplasm] | several | - | - | -
LEUtex: L-leucine transport via diffusion (extracellular to periplasm) | L-Leucine [extracellular space] <=> L-Leucine [periplasm] | several | - | - | -
L_LACtex: L-lactate transport via diffusion (extracellular to periplasm) | L-Lactate [extracellular space] <=> L-Lactate [periplasm] | several | - | - | -
MANGLYCtex: 2-O-alpha-mannosyl-D-glycerate transport via diffusion (extracellular to periplasm) | 2(alpha-D-Mannosyl)-D-glycerate [extracellular space] <=> 2(alpha-D-Mannosyl)-D-glycerate [periplasm] | several | - | - | -
MEOHtex: Methanol transport via diffusion (extracellular to periplasm) | Methanol [extracellular space] <=> Methanol [periplasm] | several | - | none (spontaneous) | -
METtex: L-methionine transport via diffusion (extracellular to periplasm) | L-Methionine [extracellular space] <=> L-Methionine [periplasm] | several | - | - | -
MG2tex: Magnesium (Mg+2) transport via diffusion (extracellular to periplasm) | Magnesium [extracellular space] <=> Magnesium [periplasm] | several | - | k141_43_180 | -
NH4tex: Ammonia transport via diffusion (extracellular to periplasm) | Ammonium [extracellular space] <=> Ammonium [periplasm] | several | - | none (spontaneous) | -
NO2tex: Nitrite transport via diffusion (extracellular to periplasm) | Nitrite [extracellular space] <=> Nitrite [periplasm] | several | - | - | -
NO3tex: Nitrate transport via diffusion (extracellular to periplasm) | Nitrate [extracellular space] <=> Nitrate [periplasm] | several | - | - | -
O2tex: Oxygen transport via diffusion (extracellular to periplasm) | O2 [extracellular space] <=> O2 [periplasm] | several | - | none (spontaneous) | -
OCTAtex: Octanoate transport via diffusion (extracellular to periplasm) | Octanoate (n-C8:0) [extracellular space] <=> Octanoate (n-C8:0) [periplasm] | several | - | - | -
ORNtex: Ornithine transport via diffusion (extracellular to periplasm) | Ornithine [extracellular space] <=> Ornithine [periplasm] | several | - | - | -
PACALDtex: Phenethylacetaldehyde transport via diffusion (extracellular to periplasm) | Phenylacetaldehyde [extracellular space] <=> Phenylacetaldehyde [periplasm] | several | - | - | -
PEAMNtex: Phenethylamine transport via diffusion (extracellular to periplasm) | Phenethylamine [extracellular space] <=> Phenethylamine [periplasm] | several | - | - | -
PPTtex: Phosphonate transport via diffusion (extracellular to periplasm) | Phosphonate [extracellular space] <=> Phosphonate [periplasm] | several | - | - | -
PROGLYtex: L-Prolinylglycine transport via diffusion (extracellular to periplasm) | L-Prolinylglycine [extracellular space] <=> L-Prolinylglycine [periplasm] | several | - | - | -
PROtex: L-proline transport via diffusion (extracellular to periplasm) | L-Proline [extracellular space] <=> L-Proline [periplasm] | several | - | - | -
PSERtex: Phospho-L-serine transport via diffusion (extracellular to periplasm) | O-Phospho-L-serine [extracellular space] <=> O-Phospho-L-serine [periplasm] | several | - | - | -
PTRCtex: Putrescine transport via diffusion (extracellular to periplasm) | Putrescine [extracellular space] <=> Putrescine [periplasm] | several | - | - | -
R5Ptex: Ribose 5-phosphate transport via diffusion (extracellular to periplasm) | Alpha-D-Ribose 5-phosphate [extracellular space] <=> Alpha-D-Ribose 5-phosphate [periplasm] | several | - | - | -
RAFFtex: Raffinose transport transport via diffusion extracellular to periplasm | Raffinose [extracellular space] <=> Raffinose [periplasm] | several | - | - | -
SELtex: Selenate transport via diffusion (extracellular to periplasm) | Selenate [extracellular space] <=> Selenate [periplasm] | several | - | - | -
SO4tex: Sulfate transport via diffusion (extracellular to periplasm) | Sulfate [extracellular space] <=> Sulfate [periplasm] | several | - | k141_23_17 | -
THRPtex: Phospho-L-threonine transport via diffusion (extracellular to periplasm) | L-Threonine O-3-phosphate [extracellular space] <=> L-Threonine O-3-phosphate [periplasm] | several | - | - | -
TREtex: Trehalose transport via diffusion (extracellular to periplasm) | Trehalose [extracellular space] <=> Trehalose [periplasm] | several | - | - | -
TTRCYCtex: Tetracycline transport via diffusion (extracellular to periplasm) | Tetracycline [extracellular space] <=> Tetracycline [periplasm] | several | - | - | -
UDPGtex: UDPglucose transport via diffusion (extracellular to periplasm) | UDPglucose [extracellular space] <=> UDPglucose [periplasm] | several | - | - | -
URATEtex: Uric acid transport | Urate [extracellular space] <=> Urate [periplasm] | several | - | - | -
VALtex: L-valine transport via diffusion (extracellular to periplasm) | L-Valine [extracellular space] <=> L-Valine [periplasm] | several | - | - | -
XMPtex: XMP transport via diffusion (extracellular to periplasm) | Xanthosine 5'-phosphate [extracellular space] <=> Xanthosine 5'-phosphate [periplasm] | several | - | - | -
XYLtex: D-xylose transport via diffusion (extracellular to periplasm) | D-Xylose [extracellular space] <=> D-Xylose [periplasm] | several | - | - | -